Reactions with no subsystem in Lactiplantibacillus plantarum (part 1 of 2)
Subsystem of Lactobacillus plantarum strain P67 (Tjmoutinho/Lactobacillus), a genome-scale metabolic model of Lactiplantibacillus plantarum. It holds 282 reactions and 248 genes.

1. N-Acyl-L-aspartate amidohydrolase, EC 3.5.1.15
   H2O + N-Acyl-L-aspartate <-> L-Aspartate + Carboxylic acid  (cytosol)
   Genes: 1590_._332_._peg_._3056

2. aminopeptidase, EC 3.4.13.18
   H2O + gly-asp-L <-> Glycine + L-Aspartate  (cytosol)
   Genes: 1590_._332_._peg_._633 or 1590_._332_._peg_._146

3. Gly-Phe aminopeptidase, EC 3.4.11.2
   H2O + Gly-Phe <-> Glycine + L-Phenylalanine  (cytosol)
   Genes: 1590_._332_._peg_._633 or 1590_._332_._peg_._146

4. aminopeptidase, EC 3.4.13.18
   H2O + L-alanylglycine <-> Glycine + L-Alanine  (cytosol)
   Genes: 1590_._332_._peg_._633 or 1590_._332_._peg_._146

5. Gly-Try aminopeptidase, EC 3.4.11.2
   H2O + Gly-Tyr <-> Glycine + L-Tyrosine  (cytosol)
   Genes: 1590_._332_._peg_._633 or 1590_._332_._peg_._146

6. aminopeptidase, EC 3.4.13.18
   H2O + Gly-Gln <-> Glycine + L-Glutamine  (cytosol)
   Genes: 1590_._332_._peg_._633 or 1590_._332_._peg_._146

7. Gly-Cys aminopeptidase, EC 3.4.11.2
   H2O + Gly-Cys <-> Glycine + L-Cysteine  (cytosol)
   Genes: 1590_._332_._peg_._633 or 1590_._332_._peg_._146

8. methionyl aminopeptidase
   H2O + gly-glu-L <-> L-Glutamate + Glycine  (cytosol)
   Genes: 1590_._332_._peg_._633 or 1590_._332_._peg_._146

9. 10-Formyltetrahydrofolate:L-glutamate ligase (ADP-forming), EC 6.3.2.12, 6.3.2.17
   ATP + L-Glutamate + 10-Formyltetrahydrofolate -> ADP + Phosphate + H+ + 10-Formyl-THF-L-glutamate  (cytosol)
   Genes: (1590_._332_._peg_._2903 or 1590_._332_._peg_._3107) and (1590_._332_._peg_._2903 or 1590_._332_._peg_._3107)

10. methionyl aminopeptidase
   H2O + ala-L-glu-L <-> L-Glutamate + L-Alanine  (cytosol)
   Genes: 1590_._332_._peg_._633 or 1590_._332_._peg_._146

11. 4-Hydroxy-L-glutamate:2-oxoglutarate aminotransferase, EC 2.6.1.23
   2-Oxoglutarate + 4-Hydroxy-L-glutamate <-> L-Glutamate + 4-Hydroxy-2-oxoglutarate  (cytosol)
   Genes: 1590_._332_._peg_._1404 or 1590_._332_._peg_._1964 or 1590_._332_._peg_._1965 or 1590_._332_._peg_._2 or 1590_._332_._peg_._2478 or 1590_._332_._peg_._273 or 1590_._332_._peg_._3099

12. ATP:L-glutamate 1-phosphotransferase, EC 2.7.2.13
   ATP + L-Glutamate + H+ <-> ADP + L-Glutamyl 1-phosphate  (cytosol)
   Genes: 1590_._332_._peg_._1023

13. GramPositiveBiomass auto biomass
   41.2914 ATP + 0.00793966 NAD + 0.00793966 NADP + 0.00793966 CoA + 0.00793966 FAD + 0.00793966 Pyridoxal phosphate + 0.00793966 S-Adenosyl-L-methionine + 0.261005 L-Glutamate + 0.00793966 Heme + 0.00793966 Mn2+ + 0.409331 Glycine + 0.00793966 Zn2+ + 0.267561 L-Alanine + 0.0424026 GTP + 0.323695 L-Lysine + 0.148326 L-Aspartate + 0.00793966 GSH + 0.00793966 Sulfate + 0.193398 L-Arginine + 0.0261242 CTP + 0.261005 L-Glutamine + 0.216753 L-Serine + 0.00793966 TPP + 0.00793966 Cu2+ + 0.113498 L-Methionine + 0.0282247 UTP + 0.00793966 Ca2+ + 0.0544956 L-Tryptophan + 0.176189 L-Phenylalanine + 41.257 H+ + 0.11104 L-Tyrosine + 0.056954 L-Cysteine + 0.00793966 Tetrahydrofolate + 0.00793966 Cl- + 0.34746 L-Leucine + 0.0149398 dATP + 0.00793966 Putrescine + 0.0819482 L-Histidine + 0.161028 L-Proline + 0.148326 L-Asparagine + 0.00793966 Co2+ + 0.307716 L-Valine + 0.186842 L-Threonine + 0.00793966 Calomide + 0.00793966 10-Formyltetrahydrofolate + 0.00793966 K+ + 0.00793966 Riboflavin + 0.0119352 dGTP + 0.00793966 Mg + 0.00793966 Spermidine + 0.270429 L-Isoleucine + 0.00793966 5-Methyltetrahydrofolate + 0.0119352 dCTP + 0.0149398 TTP + 0.00793966 Siroheme + 0.00180606 Bactoprenyl diphosphate + 0.00793966 Fe2+ + 0.00793966 fe3 + 0.00180606 tcam + 0.00793966 ACP + 0.00793966 2-Demethylmenaquinone 8 + 0.00793966 Menaquinone 8 + 0.00858713 phosphatidylethanolamine dioctadecanoyl + 0.00858713 Phosphatidylglycerol dioctadecanoyl + 0.00793966 Ubiquinone-8 + 0.00180606 Peptidoglycan polymer (n subunits) + 0.00180606 glycerol teichoic acid (n=45), linked, unsubstituted + 0.00180606 glycerol teichoic acid (n=45), linked, D-ala substituted + 0.00180606 glycerol teichoic acid (n=45), linked, glucose substituted + 0.00858713 Diisoheptadecanoylphosphatidylethanolamine + 0.00858713 Dianteisoheptadecanoylphosphatidylethanolamine + 0.00858713 Diisoheptadecanoylphosphatidylglycerol + 0.00858713 Dianteisoheptadecanoylphosphatidylglycerol + 0.00180606 Stearoyllipoteichoic acid (n=24), linked, unsubstituted + 0.00180606 Isoheptadecanoyllipoteichoic acid (n=24), linked, unsubstituted + 0.00180606 Anteisoheptadecanoyllipoteichoic acid (n=24), linked, unsubstituted + 0.00180606 Stearoyllipoteichoic acid (n=24), linked, glucose substituted + 0.00180606 Isoheptadecanoyllipoteichoic acid (n=24), linked, glucose substituted + 0.00180606 Anteisoheptadecanoyllipoteichoic acid (n=24), linked, glucose substituted + 0.00180606 Stearoyllipoteichoic acid (n=24), linked, N-acetyl-D-glucosamine + 0.00180606 Isoheptadecanoyllipoteichoic acid (n=24), linked, N-acetyl-D-glucosamine + 0.00180606 Anteisoheptadecanoyllipoteichoic acid (n=24), linked, N-acetyl-D-glucosamine + 0.00180606 Stearoyllipoteichoic acid (n=24), linked, D-alanine substituted + 0.00180606 Isoheptadecanoyllipoteichoic acid (n=24), linked, D-alanine substituted + 0.00180606 Anteisoheptadecanoyllipoteichoic acid (n=24), linked, D-alanine substituted + 0.00858713 Stearoylcardiolipin (B. subtilis) + 0.00858713 Isoheptadecanoylcardiolipin (B. subtilis) + 0.00858713 Anteisoheptadecanoylcardiolipin (B. subtilis) + Protein biosynthesis + DNA replication + RNA transcription -> 45.354 H2O + 41.257 ADP + 41.2491 Phosphate + 0.184896 PPi + 0.00793966 Dimethylbenzimidazole + 0.00793966 Cobinamide + Biomass + 0.00793966 apo-ACP + 0.00722423 Peptidoglycan polymer (n-1 subunits)  (cytosol)

14. Teichoic acid (glucose substituted) export, EC 3.6.3.40
   Prenol-45n teichoic acid-glucose substituted + Peptidoglycan polymer (n-1 subunits) <-> H+ + Undecaprenylphosphate + glycerol teichoic acid (n=45), linked, glucose substituted  (cytosol)
   Genes: 1590_._332_._peg_._1719 and 1590_._332_._peg_._1720

15. Teichoic acid (unsubstituted) export, EC 3.6.3.40
   Prenol-45n teichoic acid + Peptidoglycan polymer (n-1 subunits) <-> H+ + Undecaprenylphosphate + glycerol teichoic acid (n=45), linked, unsubstituted  (cytosol)
   Genes: 1590_._332_._peg_._1719 and 1590_._332_._peg_._1720

16. Teichoic acid (D-alanine substituted) export, EC 3.6.3.40
   Prenol-45n teichoic acid-alanine substituted + Peptidoglycan polymer (n-1 subunits) <-> H+ + Undecaprenylphosphate + glycerol teichoic acid (n=45), linked, D-ala substituted  (cytosol)
   Genes: 1590_._332_._peg_._1719 and 1590_._332_._peg_._1720

17. Peptidoglycan subunit synthesis
   Undecaprenyl-diphospho-N-acetylmuramoyl--N-acetylglucosamine-L-ala-D-glu-meso-2-6-diaminopimeloyl-D-ala-D-ala + Peptidoglycan polymer (n-1 subunits) <-> Bactoprenyl diphosphate + Peptidoglycan polymer (n subunits)  (cytosol)
   Genes: 1590_._332_._peg_._286 or 1590_._332_._peg_._5

18. methionyl aminopeptidase
   H2O + ala-L-Thr-L <-> L-Alanine + L-Threonine  (cytosol)
   Genes: 1590_._332_._peg_._633 or 1590_._332_._peg_._146

19. aminopeptidase, EC 3.4.13.18
   H2O + Ala-Gln <-> L-Alanine + L-Glutamine  (cytosol)
   Genes: 1590_._332_._peg_._633 or 1590_._332_._peg_._146

20. aminopeptidase, EC 3.4.13.18
   H2O + ala-L-asp-L <-> L-Alanine + L-Aspartate  (cytosol)
   Genes: 1590_._332_._peg_._633 or 1590_._332_._peg_._146

21. aminopeptidase, EC 3.4.13.18
   H2O + Ala-His <-> L-Alanine + L-Histidine  (cytosol)
   Genes: 1590_._332_._peg_._633 or 1590_._332_._peg_._146

22. methionyl aminopeptidase
   H2O + H+ + met-L-ala-L <-> L-Alanine + L-Methionine  (cytosol)
   Genes: 1590_._332_._peg_._633 or 1590_._332_._peg_._146

23. aminopeptidase, EC 3.4.13.18
   H2O + Gly-Met <-> Glycine + L-Methionine  (cytosol)
   Genes: 1590_._332_._peg_._633 or 1590_._332_._peg_._146

24. Gly-Leu aminopeptidase, EC 3.4.11.2
   H2O + Gly-Leu <-> Glycine + L-Leucine  (cytosol)
   Genes: 1590_._332_._peg_._633 or 1590_._332_._peg_._146

25. Glycodeoxycholate amidohydrolase, EC 3.5.1.24
   H2O + Glycodeoxycholate <-> Glycine + Deoxycholate  (cytosol)
   Genes: 1590_._332_._peg_._1112

26. methionyl aminopeptidase
   H2O + gly-asn-L <-> Glycine + L-Asparagine  (cytosol)
   Genes: 1590_._332_._peg_._633 or 1590_._332_._peg_._146

27. Taurodeoxycholate amidohydrolase, EC 3.5.1.24
   H2O + Taurodeoxycholate <-> Taurine + Deoxycholate  (cytosol)
   Genes: 1590_._332_._peg_._1112

28. L-Histidinol:NAD+ oxidoreductase, EC 1.1.1.23
   H2O + 2 NAD + L-Histidinol <-> 2 NADH + 3 H+ + L-Histidine  (cytosol)
   Genes: 1590_._332_._peg_._2075

29. thiazole phosphate synthesis
   ATP + L-Tyrosine + L-Cysteine + 1-deoxy-D-xylulose5-phosphate -> H2O + CO2 + PPi + AMP + L-Alanine + 2 H+ + 4-Methyl-5--2-phosphoethyl-thiazole + 4-Hydroxy-benzylalcohol  (cytosol)
   Genes: 1590_._332_._peg_._2458

30. O-Succinyl-L-homoserine succinate-lyase (adding cysteine), EC 2.5.1.48
   Succinate + H+ + Cystathionine <-> L-Cysteine + O-Succinyl-L-homoserine  (cytosol)
   Genes: 1590_._332_._peg_._1926

31. O-Acylcarnitine acylhydrolase, EC 3.1.1.28
   H2O + O-Acylcarnitine <-> Carboxylic acid + H+ + Carnitine  (cytosol)
   Genes: 1590_._332_._peg_._2427

32. rxn07056, EC 3.5.1.1, 3.5.1.12, 3.5.1.19
   H2O + Amide <-> NH3 + Carboxylic acid  (cytosol)
   Genes: 1590_._332_._peg_._1165 or (1590_._332_._peg_._2064 or 1590_._332_._peg_._481 or 1590_._332_._peg_._694 or 1590_._332_._peg_._823)

33. palmitoyl-lipoteichoic acid synthesis (n=24), linked, glucose substituted, EC 2.4.1.52
   24 UDP-glucose + Palmitoyllipoteichoic acid (n=24), linked, unsubstituted <-> 24 UDP + Palmitoyllipoteichoic acid (n=24), linked, glucose substituted  (cytosol)
   Genes: 1590_._332_._peg_._2608 or 1590_._332_._peg_._2609 or 1590_._332_._peg_._2610 or 1590_._332_._peg_._3129

34. [Acyl-carrier-protein] acetyltransferase
   CoA + Myristoyl-ACP <-> Myristoyl-CoA + ACP  (cytosol)
   Genes: 1590_._332_._peg_._214

35. stearyl-ACP:[acyl-carrier-protein] transferase, EC 2.3.1.3
   CoA + H+ + Octodecanoyl-ACP <-> strcoa + ACP  (cytosol)
   Genes: 1590_._332_._peg_._214

36. 13-methyl-tetra-decanoyl-ACP:[acyl-carrier-protein] transferase, EC 2.3.1.0
   CoA + 2 H+ + 13-methyl-tetra-decanoyl-ACP <-> fa3coa + ACP  (cytosol)
   Genes: 1590_._332_._peg_._214

37. 2-methylbutanoyl-CoA:[acyl-carrier-protein] transferase, EC 2.3.1.0
   2-Methylbutyryl-CoA + ACP <-> CoA + H+ + 2-methylbutyryl-ACP  (cytosol)
   Genes: 1590_._332_._peg_._214

38. 4-methyl-3-oxo-hexanoyl-ACP:malonyl-[acyl-carrier-protein] C-acyltransferase (decarboxylating), EC 2.3.1.0
   Malonyl-acyl-carrierprotein- + 2-methylbutyryl-ACP -> CO2 + ACP + 4-methyl-3-oxo-hexanoyl-ACP  (cytosol)
   Genes: (1590_._332_._peg_._212 or 1590_._332_._peg_._902) and 1590_._332_._peg_._216

39. 2-methylpropionyl-CoA:[acyl-carrier-protein] transferase, EC 2.3.1.0
   Isobutyryl-CoA + ACP <-> CoA + H+ + isobutyryl-ACP  (cytosol)
   Genes: 1590_._332_._peg_._214

40. 2-methylpropionyl-ACP:malonyl-[acyl-carrier-protein] C-acyltransferase (decarboxylating), EC 2.3.1.0
   Malonyl-acyl-carrierprotein- + isobutyryl-ACP -> CO2 + ACP + 4-methyl-3-oxo-pentanoyl-ACP  (cytosol)
   Genes: (1590_._332_._peg_._212 or 1590_._332_._peg_._902) and 1590_._332_._peg_._216

41. 14-methyl-hexa-decanoyl-ACP:[acyl-carrier-protein] transferase, EC 2.3.1.0
   CoA + 2 H+ + 14-methyl-hexa-decanoyl-ACP <-> fa12coa + ACP  (cytosol)
   Genes: 1590_._332_._peg_._214

42. anteisoheptadecanoyl-1-acylglycerol-3-phosphate O-acyltransferase, EC 2.3.1.51
   fa12coa + 1-anteisoheptadecanoyl-sn-glycerol 3-phosphate -> CoA + H+ + 1,2-dianteisoheptadecanoyl-sn-glycerol 3-phosphate  (cytosol)

43. anteisoheptadecanoyl-phosphatidate cytidylyltransferase, EC 2.7.7.41
   CTP + 1,2-dianteisoheptadecanoyl-sn-glycerol 3-phosphate <-> PPi + H+ + CDP-1,2-dianteisoheptadecanoylglycerol  (cytosol)
   Genes: 1590_._332_._peg_._1070

44. anteisoheptadecanoyl-CDPdiacylglycerol:sn-glycerol-3-phosphate 3-phosphatidyltransferase, EC 2.7.8.5
   Glycerol-3-phosphate + CDP-1,2-dianteisoheptadecanoylglycerol <-> CMP + Dianteisoheptadecanoylphosphatidylglycerophosphate  (cytosol)
   Genes: 1590_._332_._peg_._2284

45. anteisoheptadecanoyl-Phosphatidylglycerophosphate phosphohydrolase, EC 3.1.3.27
   H2O + Dianteisoheptadecanoylphosphatidylglycerophosphate -> Phosphate + H+ + Dianteisoheptadecanoylphosphatidylglycerol  (cytosol)

46. anteisoheptadecanoyl-cardiolipin synthase
   2 Dianteisoheptadecanoylphosphatidylglycerol -> Glycerol + Anteisoheptadecanoylcardiolipin (B. subtilis)  (cytosol)

47. Glycerophosphodiester phosphodiesterase (Glycerophosphoglycerol), EC 3.1.4.46
   H2O + Glycerophosphoglycerol <-> H+ + Glycerol-3-phosphate + Glycerol  (cytosol)
   Genes: 1590_._332_._peg_._131 or 1590_._332_._peg_._2624 or 1590_._332_._peg_._3149

48. isopentadecanoyl-CDPdiacylglycerol:sn-glycerol-3-phosphate 3-phosphatidyltransferase, EC 2.7.8.5
   Glycerol-3-phosphate + CDP-1,2-diisopentadecanoylglycerol <-> CMP + Diisopentadecanoylphosphatidylglycerophosphate  (cytosol)
   Genes: 1590_._332_._peg_._2284

49. anteisopentadecanoyl-CDPdiacylglycerol:sn-glycerol-3-phosphate 3-phosphatidyltransferase, EC 2.7.8.5
   Glycerol-3-phosphate + CDP-1,2-dianteisopentadecanoylglycerol <-> CMP + Dianteisopentadecanoylphosphatidylglycerophosphate  (cytosol)
   Genes: 1590_._332_._peg_._2284

50. Phosphatidylglycerol synthase (n-C16:0), EC 2.7.8.5
   Glycerol-3-phosphate + CDP-1,2-dihexadecanoylglycerol <-> CMP + Phosphatidylglycerophosphate dihexadecanoyl  (cytosol)
   Genes: 1590_._332_._peg_._2284

51. Phosphatidylglycerol synthase (n-C18:1), EC 2.7.8.5
   Glycerol-3-phosphate + CDP-1,2-dioctadec-11-enoylglycerol <-> CMP + Phosphatidylglycerophosphate dioctadec-11-enoyl  (cytosol)
   Genes: 1590_._332_._peg_._2284

52. isohexadecanoyl-CDPdiacylglycerol:sn-glycerol-3-phosphate 3-phosphatidyltransferase, EC 2.7.8.5
   Glycerol-3-phosphate + CDP-1,2-diisohexadecanoylglycerol <-> CMP + Diisohexadecanoylphosphatidylglycerophosphate  (cytosol)
   Genes: 1590_._332_._peg_._2284

53. Phosphatidylglycerol synthase (n-C18:0), EC 2.7.8.5
   Glycerol-3-phosphate + CDP-1,2-dioctadecanoylglycerol <-> CMP + Phosphatidylglycerophosphate dioctadecanoyl  (cytosol)
   Genes: 1590_._332_._peg_._2284

54. Phosphatidylglycerol synthase (n-C14:1), EC 2.7.8.5
   Glycerol-3-phosphate + CDP-1,2-ditetradec-7-enoylglycerol <-> CMP + Phosphatidylglycerophosphate ditetradec-7-enoyl  (cytosol)
   Genes: 1590_._332_._peg_._2284

55. Phosphatidylglycerol synthase (n-C14:0), EC 2.7.8.5
   Glycerol-3-phosphate + CDP-1,2-ditetradecanoylglycerol <-> CMP + Phosphatidylglycerophosphate ditetradecanoyl  (cytosol)
   Genes: 1590_._332_._peg_._2284

56. isoheptadecanoyl-CDPdiacylglycerol:sn-glycerol-3-phosphate 3-phosphatidyltransferase, EC 2.7.8.5
   Glycerol-3-phosphate + CDP-1,2-diisoheptadecanoylglycerol <-> CMP + Diisoheptadecanoylphosphatidylglycerophosphate  (cytosol)
   Genes: 1590_._332_._peg_._2284

57. isoheptadecanoyl-Phosphatidylglycerophosphate phosphohydrolase, EC 3.1.3.27
   H2O + Diisoheptadecanoylphosphatidylglycerophosphate -> Phosphate + H+ + Diisoheptadecanoylphosphatidylglycerol  (cytosol)

58. isoheptadecanoyl-cardiolipin synthase
   2 Diisoheptadecanoylphosphatidylglycerol -> Glycerol + Isoheptadecanoylcardiolipin (B. subtilis)  (cytosol)

59. isotetradecanoyl-CDPdiacylglycerol:sn-glycerol-3-phosphate 3-phosphatidyltransferase, EC 2.7.8.5
   Glycerol-3-phosphate + CDP-1,2-diisotetradecanoylglycerol <-> CMP + Diisotetradecanoylphosphatidylglycerophosphate  (cytosol)
   Genes: 1590_._332_._peg_._2284

60. Phosphatidylglycerol synthase (n-C12:0), EC 2.7.8.5
   Glycerol-3-phosphate + CDP-1,2-didodecanoylglycerol <-> CMP + Phosphatidylglycerophosphate didodecanoyl  (cytosol)
   Genes: 1590_._332_._peg_._2284

61. Phosphatidylglycerol synthase (n-C16:1), EC 2.7.8.5
   Glycerol-3-phosphate + CDP-1,2-dihexadec-9-enoylglycerol <-> CMP + Phosphatidylglycerophosphate dihexadec-9-enoyl  (cytosol)
   Genes: 1590_._332_._peg_._2284

62. isoheptadecanoyl-glycerol-3-phosphate O-acyltransferase, EC 2.3.1.15
   Glycerol-3-phosphate + fa11coa -> CoA + 1-isoheptadecanoyl-sn-glycerol 3-phosphate  (cytosol)

63. isoheptadecanoyl-1-acylglycerol-3-phosphate O-acyltransferase, EC 2.3.1.51
   fa11coa + 1-isoheptadecanoyl-sn-glycerol 3-phosphate -> CoA + H+ + 1,2-diisoheptadecanoyl-sn-glycerol 3-phosphate  (cytosol)

64. isoheptadecanoyl-phosphatidate cytidylyltransferase, EC 2.7.7.41
   CTP + 1,2-diisoheptadecanoyl-sn-glycerol 3-phosphate <-> PPi + H+ + CDP-1,2-diisoheptadecanoylglycerol  (cytosol)
   Genes: 1590_._332_._peg_._1070

65. isoheptadecanoyl-CDPdiacylglycerol-serine O-phosphatidyltransferase, EC 2.7.8.8
   L-Serine + CDP-1,2-diisoheptadecanoylglycerol -> CMP + 2 H+ + Diisoheptadecanoylphosphatidylserine  (cytosol)

66. isoheptadecanoyl-phosphatidylserine decarboxylase, EC 4.1.1.65
   2 H+ + Diisoheptadecanoylphosphatidylserine -> CO2 + Diisoheptadecanoylphosphatidylethanolamine  (cytosol)

67. isoheptadecanoyl-phosphatidic acid phosphatase, EC 3.1.3.4
   H2O + 1,2-diisoheptadecanoyl-sn-glycerol 3-phosphate -> Phosphate + H+ + 1,2-Diisoheptadecanoyl-sn-glycerol  (cytosol)

68. isoheptadecanoyl-UDP-glucosyltransferase (monoglucosyl)
   UDP-glucose + 1,2-Diisoheptadecanoyl-sn-glycerol -> UDP + Monoglucosyl-1,2 diisoheptadecanoylglycerol  (cytosol)

69. isoheptadecanoyl-UDP-glucosyltransferase (diglucosyl)
   UDP-glucose + Monoglucosyl-1,2 diisoheptadecanoylglycerol -> UDP + Diglucosyl-1,2 diisoheptadecanoylglycerol  (cytosol)

70. isoheptadecanoyl-lipoteichoic acid synthesis (n=24), linked, unsubstituted, EC 2.7.8.12
   24 CDPglycerol + Diglucosyl-1,2 diisoheptadecanoylglycerol -> 24 CMP + 24 H+ + Isoheptadecanoyllipoteichoic acid (n=24), linked, unsubstituted  (cytosol)

71. isoheptadecanoyl-lipoteichoic acid synthesis (n=24), linked, glucose substituted, EC 2.4.1.52
   24 UDP-glucose + Isoheptadecanoyllipoteichoic acid (n=24), linked, unsubstituted <-> 24 UDP + Isoheptadecanoyllipoteichoic acid (n=24), linked, glucose substituted  (cytosol)
   Genes: 1590_._332_._peg_._2608 or 1590_._332_._peg_._2609 or 1590_._332_._peg_._2610 or 1590_._332_._peg_._3129

72. isoheptadecanoyl-lipoteichoic acid synthesis (n=24), unlinked, D-alanine substituted
   24 ATP + 24 D-Alanine + Isoheptadecanoyllipoteichoic acid (n=24), linked, unsubstituted -> 24 PPi + 24 AMP + 48 H+ + Isoheptadecanoyllipoteichoic acid (n=24), linked, D-alanine substituted  (cytosol)
   Genes: 1590_._332_._peg_._1100

73. isoheptadecanoyl-lipoteichoic acid synthesis (n=24), linked, N-acetylglucosamine substituted, EC 2.7.8.-
   24 UDP-N-acetylglucosamine + Isoheptadecanoyllipoteichoic acid (n=24), linked, unsubstituted -> 24 UDP + Isoheptadecanoyllipoteichoic acid (n=24), linked, N-acetyl-D-glucosamine  (cytosol)

74. Lysophospholipase L2 (2-acylglycerophosphotidate, n-C18:0), EC 3.1.1.5
   2 H+ + Glycerol-3-phosphate + ocdca -> H2O + 2-octadecanoyl-sn-glycerol 3-phosphate  (cytosol)

75. Phospholipase A1 (phosphatidate, n-C18:0) (periplasm), EC 3.1.1.32
   H+ + ocdca + 2-octadecanoyl-sn-glycerol 3-phosphate -> H2O + 1,2-dioctadecanoyl-sn-glycerol 3-phosphate  (cytosol)

76. CDP-diacylglycerol synthetase (n-C18:0), EC 2.7.7.41
   CTP + 1,2-dioctadecanoyl-sn-glycerol 3-phosphate <-> PPi + H+ + CDP-1,2-dioctadecanoylglycerol  (cytosol)
   Genes: 1590_._332_._peg_._1070

77. Phosphatidate phosphatase (n-C18:0), EC 3.1.3.4
   H2O + 1,2-dioctadecanoyl-sn-glycerol 3-phosphate -> Phosphate + H+ + 1,2-Diacyl-sn-glycerol dioctadecanoyl  (cytosol)

78. stearoyl-UDP-glucosyltransferase (monoglucosyl)
   UDP-glucose + 1,2-Diacyl-sn-glycerol dioctadecanoyl -> UDP + Monoglucosyl-1,2 distearoylglycerol  (cytosol)

79. stearoyl-UDP-glucosyltransferase (diglucosyl)
   UDP-glucose + Monoglucosyl-1,2 distearoylglycerol -> UDP + Diglucosyl-1,2 distearoylglycerol  (cytosol)

80. stearoyl-lipoteichoic acid synthesis (n=24), linked, unsubstituted, EC 2.7.8.12
   24 CDPglycerol + Diglucosyl-1,2 distearoylglycerol -> 24 CMP + 24 H+ + Stearoyllipoteichoic acid (n=24), linked, unsubstituted  (cytosol)

81. stearoyl-lipoteichoic acid synthesis (n=24), linked, glucose substituted, EC 2.4.1.52
   24 UDP-glucose + Stearoyllipoteichoic acid (n=24), linked, unsubstituted <-> 24 UDP + Stearoyllipoteichoic acid (n=24), linked, glucose substituted  (cytosol)
   Genes: 1590_._332_._peg_._2608 or 1590_._332_._peg_._2609 or 1590_._332_._peg_._2610 or 1590_._332_._peg_._3129

82. stearoyl-lipoteichoic acid synthesis (n=24), unlinked, D-alanine substituted
   24 ATP + 24 D-Alanine + Stearoyllipoteichoic acid (n=24), linked, unsubstituted -> 24 PPi + 24 AMP + 48 H+ + Stearoyllipoteichoic acid (n=24), linked, D-alanine substituted  (cytosol)
   Genes: 1590_._332_._peg_._1100

83. stearoyl-lipoteichoic acid synthesis (n=24), linked, N-acetylglucosamine substituted, EC 2.7.8.-
   24 UDP-N-acetylglucosamine + Stearoyllipoteichoic acid (n=24), linked, unsubstituted -> 24 UDP + Stearoyllipoteichoic acid (n=24), linked, N-acetyl-D-glucosamine  (cytosol)

84. anteisoheptadecanoyl-glycerol-3-phosphate O-acyltransferase, EC 2.3.1.15
   Glycerol-3-phosphate + fa12coa -> CoA + 1-anteisoheptadecanoyl-sn-glycerol 3-phosphate  (cytosol)

85. anteisoheptadecanoyl-CDPdiacylglycerol-serine O-phosphatidyltransferase, EC 2.7.8.8
   L-Serine + CDP-1,2-dianteisoheptadecanoylglycerol -> CMP + 2 H+ + Dianteisoheptadecanoylphosphatidylserine  (cytosol)

86. anteisoheptadecanoyl-phosphatidylserine decarboxylase, EC 4.1.1.65
   2 H+ + Dianteisoheptadecanoylphosphatidylserine -> CO2 + Dianteisoheptadecanoylphosphatidylethanolamine  (cytosol)

87. anteisoheptadecanoyl-phosphatidic acid phosphatase, EC 3.1.3.4
   H2O + 1,2-dianteisoheptadecanoyl-sn-glycerol 3-phosphate -> Phosphate + H+ + 1,2-Dianteisoheptadecanoyl-sn-glycerol  (cytosol)

88. anteisoheptadecanoyl-UDP-glucosyltransferase (monoglucosyl)
   UDP-glucose + 1,2-Dianteisoheptadecanoyl-sn-glycerol -> UDP + Monoglucosyl-1,2 dianteisoheptadecanoylglycerol  (cytosol)

89. anteisoheptadecanoyl-UDP-glucosyltransferase (diglucosyl)
   UDP-glucose + Monoglucosyl-1,2 dianteisoheptadecanoylglycerol -> UDP + Diglucosyl-1,2 dianteisoheptadecanoylglycerol  (cytosol)

90. anteisoheptadecanoyl-lipoteichoic acid synthesis (n=24), linked, unsubstituted, EC 2.7.8.12
   24 CDPglycerol + Diglucosyl-1,2 dianteisoheptadecanoylglycerol -> 24 CMP + 24 H+ + Anteisoheptadecanoyllipoteichoic acid (n=24), linked, unsubstituted  (cytosol)

91. anteisoheptadecanoyl-lipoteichoic acid synthesis (n=24), linked, glucose substituted, EC 2.4.1.52
   24 UDP-glucose + Anteisoheptadecanoyllipoteichoic acid (n=24), linked, unsubstituted <-> 24 UDP + Anteisoheptadecanoyllipoteichoic acid (n=24), linked, glucose substituted  (cytosol)
   Genes: 1590_._332_._peg_._2608 or 1590_._332_._peg_._2609 or 1590_._332_._peg_._2610 or 1590_._332_._peg_._3129

92. anteisoheptadecanoyl-lipoteichoic acid synthesis (n=24), unlinked, D-alanine substituted
   24 ATP + 24 D-Alanine + Anteisoheptadecanoyllipoteichoic acid (n=24), linked, unsubstituted -> 24 PPi + 24 AMP + 48 H+ + Anteisoheptadecanoyllipoteichoic acid (n=24), linked, D-alanine substituted  (cytosol)
   Genes: 1590_._332_._peg_._1100

93. anteisoheptadecanoyl-lipoteichoic acid synthesis (n=24), linked, N-acetylglucosamine substituted, EC 2.7.8.-
   24 UDP-N-acetylglucosamine + Anteisoheptadecanoyllipoteichoic acid (n=24), linked, unsubstituted -> 24 UDP + Anteisoheptadecanoyllipoteichoic acid (n=24), linked, N-acetyl-D-glucosamine  (cytosol)

94. 12-methyl-tetra-decanoyl-ACP:[acyl-carrier-protein] transferase, EC 2.3.1.0
   CoA + 2 H+ + 12-methyl-tetra-decanoyl-ACP <-> fa4coa + ACP  (cytosol)
   Genes: 1590_._332_._peg_._214

95. 12-methyl-tridecanoyl-ACP:[acyl-carrier-protein] transferase, EC 2.3.1.0
   CoA + 2 H+ + 12-methyl-tridecanoyl-ACP <-> fa1coa + ACP  (cytosol)
   Genes: 1590_._332_._peg_._214

96. 15-methyl-hexa-decanoyl-ACP:[acyl-carrier-protein] transferase, EC 2.3.1.0
   CoA + 2 H+ + 15-methyl-hexa-decanoyl-ACP <-> fa11coa + ACP  (cytosol)
   Genes: 1590_._332_._peg_._214

97. 14-methyl-pentadecanoyl-ACP:[acyl-carrier-protein] transferase, EC 2.3.1.0
   CoA + 2 H+ + 14-methyl-pentadecanoyl-ACP <-> fa6coa + ACP  (cytosol)
   Genes: 1590_._332_._peg_._214

98. 3-methylbutanoyl-CoA:[acyl-carrier-protein] transferase, EC 2.3.1.0
   Isovaleryl-CoA + ACP <-> CoA + H+ + isovaleryl-ACP  (cytosol)
   Genes: 1590_._332_._peg_._214

99. 3-methylbutanoyl-ACP:malonyl-[acyl-carrier-protein] C-acyltransferase (decarboxylating), EC 2.3.1.0
   Malonyl-acyl-carrierprotein- + isovaleryl-ACP -> CO2 + ACP + 5-methyl-3-oxo-hexanoyl-ACP  (cytosol)
   Genes: (1590_._332_._peg_._212 or 1590_._332_._peg_._902) and 1590_._332_._peg_._216

100. 5-methyl-3-oxo-hexanoyl-ACP:NADP+ oxidoreductase, EC 1.1.1.0
   NADPH + H+ + 5-methyl-3-oxo-hexanoyl-ACP -> NADP + 5-methyl-3-hydroxy-hexanoyl-ACP  (cytosol)

101. 5-methyl-3-hydroxy-hexanoyl-ACP hydro-lyase, EC 4.2.1.0
   5-methyl-3-hydroxy-hexanoyl-ACP -> H2O + 5-methyl-trans-hex-2-enoyl-ACP  (cytosol)

102. 5-methyl-trans-hex-2-enoyl-ACP:NAD+ oxidoreductase (A-specific), EC 1.3.1.0
   NADH + H+ + 5-methyl-trans-hex-2-enoyl-ACP -> NAD + 5-methyl-hexanoyl-ACP  (cytosol)
   Genes: 1590_._332_._peg_._222

103. 5-methyl-hexanoyl-ACP:malonyl-[acyl-carrier-protein] C-acyltransferase (decarboxylating), EC 2.3.1.0
   Malonyl-acyl-carrierprotein- + 5-methyl-hexanoyl-ACP -> CO2 + ACP + 7-methyl-3-oxo-octanoyl-ACP  (cytosol)
   Genes: (1590_._332_._peg_._212 or 1590_._332_._peg_._902) and 1590_._332_._peg_._216

104. 7-methyl-3-oxo-octanoyl-ACP:NADP+ oxidoreductase, EC 1.1.1.0
   NADPH + H+ + 7-methyl-3-oxo-octanoyl-ACP -> NADP + 7-methyl-3-hydroxy-octanoyl-ACP  (cytosol)

105. 7-methyl-3-hydroxy-octanoyl-ACP hydro-lyase, EC 4.2.1.0
   7-methyl-3-hydroxy-octanoyl-ACP -> H2O + 7-methyl-trans-oct-2-enoyl-ACP  (cytosol)

106. 7-methyl-trans-oct-2-enoyl-ACP:NAD+ oxidoreductase (A-specific), EC 1.3.1.0
   NADH + H+ + 7-methyl-trans-oct-2-enoyl-ACP -> NAD + 7-methyl-octanoyl-ACP  (cytosol)
   Genes: 1590_._332_._peg_._222

107. 7-methyl-octanoyl-ACP:malonyl-[acyl-carrier-protein] C-acyltransferase (decarboxylating), EC 2.3.1.0
   Malonyl-acyl-carrierprotein- + 7-methyl-octanoyl-ACP -> CO2 + ACP + 9-methyl-3-oxo-decanoyl-ACP  (cytosol)
   Genes: (1590_._332_._peg_._212 or 1590_._332_._peg_._902) and 1590_._332_._peg_._216

108. 9-methyl-3-oxo-decanoyl-ACP:NADP+ oxidoreductase, EC 1.1.1.0
   NADPH + H+ + 9-methyl-3-oxo-decanoyl-ACP -> NADP + 9-methyl-3-hydroxy-decanoyl-ACP  (cytosol)

109. 9-methyl-3-hydroxy-decanoyl-ACP hydro-lyase, EC 4.2.1.0
   9-methyl-3-hydroxy-decanoyl-ACP -> H2O + 9-methyl-trans-dec-2-enoyl-ACP  (cytosol)

110. 9-methyl-trans-dec-2-enoyl-ACP:NAD+ oxidoreductase (A-specific), EC 1.3.1.0
   NADH + H+ + 9-methyl-trans-dec-2-enoyl-ACP -> NAD + 9-methyl-decanoyl-ACP  (cytosol)
   Genes: 1590_._332_._peg_._222

111. 9-methyl-decanoyl-ACP:malonyl-[acyl-carrier-protein] C-acyltransferase (decarboxylating), EC 2.3.1.0
   Malonyl-acyl-carrierprotein- + 9-methyl-decanoyl-ACP -> CO2 + ACP + 11-methyl-3-oxo-dodecanoyl-ACP  (cytosol)
   Genes: (1590_._332_._peg_._212 or 1590_._332_._peg_._902) and 1590_._332_._peg_._216

112. 11-methyl-3-oxo-dodecanoyl-ACP:NADP+ oxidoreductase, EC 1.1.1.0
   NADPH + H+ + 11-methyl-3-oxo-dodecanoyl-ACP -> NADP + 11-methyl-3-hydroxy-dodecanoyl-ACP  (cytosol)

113. 11-methyl-3-hydroxy-dodecanoyl-ACP hydro-lyase, EC 4.2.1.0
   11-methyl-3-hydroxy-dodecanoyl-ACP -> H2O + 11-methyl-trans-dodec-2-enoyl-ACP  (cytosol)

114. 11-methyl-trans-dodec-2-enoyl-ACP:NAD+ oxidoreductase (A-specific), EC 1.3.1.0
   NADH + H+ + 11-methyl-trans-dodec-2-enoyl-ACP -> NAD + 11-methyl-dodecanoyl-ACP  (cytosol)
   Genes: 1590_._332_._peg_._222

115. 11-methyl-dodecanoyl-ACP:malonyl-[acyl-carrier-protein] C-acyltransferase (decarboxylating), EC 2.3.1.0
   Malonyl-acyl-carrierprotein- + 11-methyl-dodecanoyl-ACP -> CO2 + ACP + 13-methyl-3-oxo-tetra-decanoyl-ACP  (cytosol)
   Genes: (1590_._332_._peg_._212 or 1590_._332_._peg_._902) and 1590_._332_._peg_._216

116. 13-methyl-3-oxo-tetra-decanoyl-ACP:NADP+ oxidoreductase, EC 1.1.1.0
   NADPH + H+ + 13-methyl-3-oxo-tetra-decanoyl-ACP -> NADP + 13-methyl-3-hydroxy-tetra-decanoyl-ACP  (cytosol)

117. 13-methyl-3-hydroxy-tetra-decanoyl-ACP hydro-lyase, EC 4.2.1.0
   13-methyl-3-hydroxy-tetra-decanoyl-ACP -> H2O + 13-methyl-trans-tetra-dec-2-enoyl-ACP  (cytosol)

118. 13-methyl-trans-tetra-dec-2-enoyl-ACP:NAD+ oxidoreductase (A-specific), EC 1.3.1.0
   NADH + H+ + 13-methyl-trans-tetra-dec-2-enoyl-ACP -> NAD + 13-methyl-tetra-decanoyl-ACP  (cytosol)
   Genes: 1590_._332_._peg_._222

119. 13-methyl-tetra-decanoyl-ACP:malonyl-[acyl-carrier-protein] C-acyltransferase (decarboxylating), EC 2.3.1.0
   Malonyl-acyl-carrierprotein- + 13-methyl-tetra-decanoyl-ACP -> CO2 + ACP + 15-methyl-3-oxo-hexa-decanoyl-ACP  (cytosol)
   Genes: (1590_._332_._peg_._212 or 1590_._332_._peg_._902) and 1590_._332_._peg_._216

120. 15-methyl-3-oxo-hexa-decanoyl-ACP:NADP+ oxidoreductase, EC 1.1.1.0
   NADPH + H+ + 15-methyl-3-oxo-hexa-decanoyl-ACP -> NADP + 15-methyl-3-hydroxy-hexa-decanoyl-ACP  (cytosol)

121. 15-methyl-3-hydroxy-hexa-decanoyl-ACP hydro-lyase, EC 4.2.1.0
   15-methyl-3-hydroxy-hexa-decanoyl-ACP -> H2O + 15-methyl-trans-hexa-dec-2-enoyl-ACP  (cytosol)

122. 15-methyl-trans-hexa-dec-2-enoyl-ACP:NAD+ oxidoreductase (A-specific), EC 1.3.1.0
   NADH + H+ + 15-methyl-trans-hexa-dec-2-enoyl-ACP -> NAD + 15-methyl-hexa-decanoyl-ACP  (cytosol)
   Genes: 1590_._332_._peg_._222

123. 4-methyl-3-oxo-hexanoyl-ACP:NADP+ oxidoreductase, EC 1.1.1.0
   NADPH + H+ + 4-methyl-3-oxo-hexanoyl-ACP -> NADP + 4-methyl-3-hydroxy-hexanoyl-ACP  (cytosol)

124. 4-methyl-3-hydroxy-hexanoyl-ACP hydro-lyase, EC 4.2.1.0
   4-methyl-3-hydroxy-hexanoyl-ACP -> H2O + 4-methyl-trans-hex-2-enoyl-ACP  (cytosol)

125. 4-methyl-trans-hex-2-enoyl-ACP:NAD+ oxidoreductase (A-specific), EC 1.3.1.0
   NADH + H+ + 4-methyl-trans-hex-2-enoyl-ACP -> NAD + 4-methyl-hexanoyl-ACP  (cytosol)
   Genes: 1590_._332_._peg_._222

126. 4-methyl-hexanoyl-ACP:malonyl-[acyl-carrier-protein] C-acyltransferase (decarboxylating), EC 2.3.1.0
   Malonyl-acyl-carrierprotein- + 4-methyl-hexanoyl-ACP -> CO2 + ACP + 6-methyl-3-oxo-octanoyl-ACP  (cytosol)
   Genes: (1590_._332_._peg_._212 or 1590_._332_._peg_._902) and 1590_._332_._peg_._216

127. 6-methyl-3-oxo-octanoyl-ACP:NADP+ oxidoreductase, EC 1.1.1.0
   NADPH + H+ + 6-methyl-3-oxo-octanoyl-ACP -> NADP + 6-methyl-3-hydroxy-octanoyl-ACP  (cytosol)

128. 6-methyl-3-hydroxy-octanoyl-ACP hydro-lyase, EC 4.2.1.0
   6-methyl-3-hydroxy-octanoyl-ACP -> H2O + 6-methyl-trans-oct-2-enoyl-ACP  (cytosol)

129. 6-methyl-trans-oct-2-enoyl-ACP:NAD+ oxidoreductase (A-specific), EC 1.3.1.0
   NADH + H+ + 6-methyl-trans-oct-2-enoyl-ACP -> NAD + 6-methyl-octanoyl-ACP  (cytosol)
   Genes: 1590_._332_._peg_._222

130. 6-methyl-octanoyl-ACP:malonyl-[acyl-carrier-protein] C-acyltransferase (decarboxylating), EC 2.3.1.0
   Malonyl-acyl-carrierprotein- + 6-methyl-octanoyl-ACP -> CO2 + ACP + 8-methyl-3-oxo-decanoyl-ACP  (cytosol)
   Genes: (1590_._332_._peg_._212 or 1590_._332_._peg_._902) and 1590_._332_._peg_._216

131. 8-methyl-3-oxo-decanoyl-ACP:NADP+ oxidoreductase, EC 1.1.1.0
   NADPH + H+ + 8-methyl-3-oxo-decanoyl-ACP -> NADP + 8-methyl-3-hydroxy-decanoyl-ACP  (cytosol)

132. 8-methyl-3-hydroxy-decanoyl-ACP hydro-lyase, EC 4.2.1.0
   8-methyl-3-hydroxy-decanoyl-ACP -> H2O + 8-methyl-trans-dec-2-enoyl-ACP  (cytosol)

133. 8-methyl-trans-dec-2-enoyl-ACP:NAD+ oxidoreductase (A-specific), EC 1.3.1.0
   NADH + H+ + 8-methyl-trans-dec-2-enoyl-ACP -> NAD + 8-methyl-decanoyl-ACP  (cytosol)
   Genes: 1590_._332_._peg_._222

134. 8-methyl-decanoyl-ACP:malonyl-[acyl-carrier-protein] C-acyltransferase (decarboxylating), EC 2.3.1.0
   Malonyl-acyl-carrierprotein- + 8-methyl-decanoyl-ACP -> CO2 + ACP + 10-methyl-3-oxo-dodecanoyl-ACP  (cytosol)
   Genes: (1590_._332_._peg_._212 or 1590_._332_._peg_._902) and 1590_._332_._peg_._216

135. 10-methyl-3-oxo-dodecanoyl-ACP:NADP+ oxidoreductase, EC 1.1.1.0
   NADPH + H+ + 10-methyl-3-oxo-dodecanoyl-ACP -> NADP + 10-methyl-3-hydroxy-dodecanoyl-ACP  (cytosol)

136. 10-methyl-3-hydroxy-dodecanoyl-ACP hydro-lyase, EC 4.2.1.0
   10-methyl-3-hydroxy-dodecanoyl-ACP -> H2O + 10-methyl-trans-dodec-2-enoyl-ACP  (cytosol)

137. 10-methyl-trans-dodec-2-enoyl-ACP:NAD+ oxidoreductase (A-specific), EC 1.3.1.0
   NADH + H+ + 10-methyl-trans-dodec-2-enoyl-ACP -> NAD + 10-methyl-dodecanoyl-ACP  (cytosol)
   Genes: 1590_._332_._peg_._222

138. 10-methyl-dodecanoyl-ACP:malonyl-[acyl-carrier-protein] C-acyltransferase (decarboxylating), EC 2.3.1.0
   Malonyl-acyl-carrierprotein- + 10-methyl-dodecanoyl-ACP -> CO2 + ACP + 12-methyl-3-oxo-tetra-decanoyl-ACP  (cytosol)
   Genes: (1590_._332_._peg_._212 or 1590_._332_._peg_._902) and 1590_._332_._peg_._216

139. 12-methyl-3-oxo-tetra-decanoyl-ACP:NADP+ oxidoreductase, EC 1.1.1.0
   NADPH + H+ + 12-methyl-3-oxo-tetra-decanoyl-ACP -> NADP + 12-methyl-3-hydroxy-tetra-decanoyl-ACP  (cytosol)

140. 12-methyl-3-hydroxy-tetra-decanoyl-ACP hydro-lyase, EC 4.2.1.0
   12-methyl-3-hydroxy-tetra-decanoyl-ACP -> H2O + 12-methyl-trans-tetra-dec-2-enoyl-ACP  (cytosol)